SRR9274784.asm1 (Gibbons-Lab/2021_microbiome_course_data): Pyrimidine metabolism
Organism: an organism or community that the file does not name
4 reactions and 3 genes.
The model file names no subsystems; reactions are grouped by the subsystem or pathway that their identifiers have in BiGG, VMH, KEGG or MetaCyc, so a group may be only a fragment of its pathway.

1. DCTP deaminase (DCTPD2), EC 3.5.4.13
   CTP + H2O + H+ → Ammonium + UTP  (cytosol)
   Genes: k141_529_2

2. RNTR4_2
   Reduced FMN + UTP → DUTP + FMN C17H19N4O9P + H2O  (cytosol)
   Genes: k141_264_11

3. Pyruvate kinase(5) (PYK5), EC 2.7.1.40
   H+ + IDP + Phosphoenolpyruvate → ITP + Pyruvate  (cytosol)
   Genes: k141_853_12

4. RNTR3_2
   CTP + Reduced FMN → DCTP + FMN C17H19N4O9P + H2O  (cytosol)
   Genes: k141_264_11

Genes: k141_529_2, k141_853_12, k141_264_11